Glycolysis / gluconeogenesis in Saccharomyces cerevisiae S288C
Subsystem of tarmod3 (hongzhonglu/AlphaGEM), a genome-scale metabolic model of Saccharomyces cerevisiae S288C. It holds 32 reactions and 36 genes.

reaction | equation | compartment | EC | gene rule | PMID
r_0165: mitochondrial alcohol dehydrogenase | acetaldehyde + H+ + NADH => ethanol + NAD | mitochondrion | 1.1.1.1 | Q09669 or Q9P6I8 or P00332 or Q9P6I8 or P78870 | 12499363
r_0174: aldehyde dehydrogenase (acetylaldehyde, NAD) | acetaldehyde + H2O + NAD => acetate + 2 H+ + NADH | mitochondrion | 1.2.1.5 | O59808 | 15256563
r_0322: D-fructose 1-phosphate D-glyceraldehyde-3-phosphate-lyase | D-fructose 1-phosphate <=> D-glyceraldehyde + dihydroxyacetone phosphate | cytosol | 4.1.2.13 | P36580 | -
r_0450: fructose-bisphosphate aldolase | D-fructose 1,6-bisphosphate <=> dihydroxyacetone phosphate + glyceraldehyde 3-phosphate | cytosol | 4.1.2.13 | P36580 | 8435847
r_0990: sedoheptulose 1,7-bisphosphate D-glyceraldehyde-3-phosphate-lyase | sedoheptulose 1,7-bisphosphate <=> D-erythrose 4-phosphate + dihydroxyacetone phosphate | cytosol | 4.1.2.13 | P36580 | -
r_1054: triose-phosphate isomerase | dihydroxyacetone phosphate <=> glyceraldehyde 3-phosphate | cytosol | 5.3.1.1 | P07669 | 6759603
r_0486: glyceraldehyde-3-phosphate dehydrogenase | glyceraldehyde 3-phosphate + NAD + phosphate <=> 1,3-bisphospho-D-glycerate + H+ + NADH | cytosol | 1.2.1.12 | P78780 or O43026 or O43026 or P78958 | 3905788
r_0356: diphosphoglyceromutase | 1,3-bisphospho-D-glycerate <=> 2,3-bisphospho-D-glyceric acid + H+ | cytosol | 5.4.2.11 | U3H041 or Q09676 or P36623 or Q09676 or Q9UT63 | 6313356
r_0892: phosphoglycerate kinase | 1,3-bisphospho-D-glycerate + ADP <=> 3-phosphonato-D-glycerate(3-) + ATP | cytosol | 2.7.2.3 | O60101 | 6347186
r_0893: phosphoglycerate mutase | 3-phosphonato-D-glycerate(3-) <=> 2-phospho-D-glyceric acid | cytosol | 5.4.2.11 | O94461 or U3H041 or Q09676 or P36623 or Q09676 or Q9UT63 | 3033435
r_0366: enolase | 2-phospho-D-glyceric acid <=> H2O + phosphoenolpyruvate | cytosol | 4.2.1.11 | P40370 or Q8NKC2 | 7520111
r_0962: pyruvate kinase | ADP + H+ + phosphoenolpyruvate => ATP + pyruvate | cytosol | 2.7.1.40 | Q10208 | 6185493
r_0959: pyruvate decarboxylase | H+ + pyruvate => acetaldehyde + CO2 | cytosol | 4.1.1.-, 4.1.1.1, 4.1.1.43, 4.1.1.74 | Q09737 or Q9P7P6 or O42873 or Q9P7P6 or Q92345 | -
r_0173: aldehyde dehydrogenase (acetaldehyde, NADP) | acetaldehyde + H2O + NADP(+) => acetate + 2 H+ + NADPH | cytosol | 1.2.1.4 | O59808 | 15256563
r_0960: pyruvate decarboxylase (acetoin-forming) | acetaldehyde + H+ + pyruvate => (R)-acetoin + CO2 | cytosol | 4.1.1.-, 4.1.1.1, 4.1.1.43, 4.1.1.74 | Q09737 or Q9P7P6 or O42873 or Q9P7P6 or Q92345 | 12902239
r_2115: alcohol dehydrogenase, (acetaldehyde to ethanol) | acetaldehyde + H+ + NADH => ethanol + NAD | cytosol | 1.1.1.1 | Q9P6I8 or P00332 or Q9P6I8 or P78870 | 12499363
r_0163: alcohol dehydrogenase (ethanol to acetaldehyde) | ethanol + NAD => acetaldehyde + H+ + NADH | cytosol | 1.1.1.1 | Q9P6I8 or P00332 or Q9P6I8 or P78870 | 12702265
r_2116: acetaldehyde dehydrogenase | acetaldehyde + H2O + NAD => acetate + 2 H+ + NADH | cytosol | 1.2.1.3 | Q9P7K9 or O59808 or Q9URW9 or O59808 or O14293 | -
r_0533: hexokinase (D-fructose:ATP) | ATP + D-fructose => ADP + D-fructose 6-phosphate + H+ | cytosol | 2.7.1.1 | P50521 or Q09756 | -
r_0467: glucose-6-phosphate isomerase | D-glucose 6-phosphate <=> D-fructose 6-phosphate | cytosol | 5.3.1.9 | P78917 | 8435847
r_0886: phosphofructokinase | ATP + D-fructose 6-phosphate => ADP + D-fructose 1,6-bisphosphate + H+ | cytosol | 2.7.1.11 | O42938 and O42938 | 3007939
r_0449: fructose-bisphosphatase | D-fructose 1,6-bisphosphate + H2O => D-fructose 6-phosphate + phosphate | cytosol | 3.1.3.11 | P09202 | -
r_0534: hexokinase (D-glucose:ATP) | ATP + D-glucose => ADP + D-glucose 6-phosphate + H+ | cytosol | 2.7.1.1, 2.7.1.2 | P50521 or Q09756 | 6394965
r_0535: hexokinase (D-mannose:ATP) | ATP + D-mannose => ADP + D-mannose 6-phosphate + H+ | cytosol | 2.7.1.1 | P50521 or Q09756 | -
r_0961: pyruvate dehydrogenase | CoA + NAD + pyruvate => acetyl-CoA + CO2 + NADH | mitochondrion | 1.2.4.1, 1.8.1.4, 2.3.1.12 | (Q09171 and Q10489 and O00087 and O94709 and O94709) or (Q09171 and Q10489 and O00087 and O94709 and O59816) | 8433986
r_4283: ATP:D-fructose 6-phosphotransferase | ATP + D-fructose => ADP + H+ + beta-D-Fructose 6-phosphate | cytosol | 2.7.1.1 | P50521 or Q09756 | -
r_4284: ATP:beta-D-glucose 6-phosphotransferase | ATP + beta-D-Glucose => ADP + H+ + beta-D-Glucose 6-phosphate | cytosol | 2.7.1.1 | P50521 or Q09756 | -
r_4285: ATP:alpha-D-glucose 6-phosphotransferase | ATP + alpha-D-Glucose => ADP + H+ + alpha-D-Glucose 6-phosphate | cytosol | 2.7.1.1 | P50521 or Q09756 | -
r_4286: ATP:D-glucosamine 6-phosphotransferase | ATP + D-Glucosamine => ADP + alpha-D-glucosamine 6-phosphate + H+ | cytosol | 2.7.1.1 | P50521 or Q09756 | -
r_4287: ATP:D-fructose 6-phosphotransferase | ATP + beta-D-Fructose => ADP + H+ + beta-D-Fructose 6-phosphate | cytosol | 2.7.1.1 | P50521 or Q09756 | -
r_0887: phosphofructokinase (s7p) | ATP + sedoheptulose 7-phosphate => ADP + H+ + sedoheptulose 1,7-bisphosphate | cytosol | 2.7.1.11 | O42938 and O42938 | -
r_2126: sedoheptulose bisphosphatase | H2O + sedoheptulose 1,7-bisphosphate => phosphate + sedoheptulose 7-phosphate | cytosol | 3.1.3.37 | U3H041 or Q09676 or P36623 or U3H041 or Q9UT63 | 21663798, 22672422